AGORA 1.03 Listeria monocytogenes SLCC 2540: Propanoate metabolism
Organism: Listeria monocytogenes SLCC 2540
5 reactions and 9 genes.

reaction | equation | compartment | EC | gene rule | PMID
S Propane 1 2 diol dehydratase | (S)-propane-1,2-diol => Water + Propanal | cytosol | - | 879089.6.peg.1139 or 879089.6.peg.1137 or 879089.6.peg.1138 | -
Acetoacetyl Coenzyme A:Acetate Coa-Transferase | acetoacetate + ATP + Coenzyme A => Acetoacetyl-CoA + AMP + Diphosphate | cytosol | 6.2.1.16 | 879089.6.peg.368 | -
2-Oxobutanoate formate lyase | 2-Oxobutanoate + Coenzyme A => Formate + Propanoyl-CoA | cytosol | 2.3.1, 2.3.1.54 | 879089.6.peg.1998 or 879089.6.peg.1457 | -
Phosphate acetyltransferase | hydrogenphosphate + Propanoyl-CoA => Coenzyme A + Propanoyl phosphate | cytosol | 2.3.1.222, 2.3.1.8 | 879089.6.peg.2197 | -
Propionate kinase | ADP + Propanoyl phosphate <=> ATP + propionate | cytosol | 2.7.2.15 | 879089.6.peg.1152 or 879089.6.peg.1662 | -

Genes: 879089.6.peg.1139, 879089.6.peg.1137, 879089.6.peg.1138, 879089.6.peg.368, 879089.6.peg.1998, 879089.6.peg.1457, 879089.6.peg.1152, 879089.6.peg.1662, 879089.6.peg.2197